Biosynthesis of cofactors - Mycobacterium lepromatosis
KEGG pathway mlm01240
Organism: Mycobacterium lepromatosis (Prokaryotes > Bacteria > Actinomycetota > Mycobacterium)
Derived from the reference map by orthology, which does not show that the pathway is active here.
Class: Pathway map

[Heme biosynthesis, bacteria, glutamyl-tRNA => coproporphyrin III => heme (module M00926, complete in this genome)]
Step 1: L-Glutamyl-tRNA(Glu) => (S)-4-Amino-5-oxopentanoate. L-Glutamyl-tRNA(Glu) + NADPH + H+ <=> (S)-4-Amino-5-oxopentanoate + tRNA(Glu) + NADP+ (R04109, EC 1.2.1.70). Catalysed by glutamyl-tRNA reductase: hemA (MLPF_0440).
Step 2: (S)-4-Amino-5-oxopentanoate => 5-Aminolevulinate. 5-Aminolevulinate <=> (S)-4-Amino-5-oxopentanoate (R02272, EC 5.4.3.8). Catalysed by glutamate-1-semialdehyde 2,1-aminomutase: hemL (MLPF_0450).
Step 3: 5-Aminolevulinate => Porphobilinogen. 2 5-Aminolevulinate <=> Porphobilinogen + 2 H2O (R00036, EC 4.2.1.24). Catalysed by porphobilinogen synthase: hemB (MLPF_0443).
Step 4: Porphobilinogen => Hydroxymethylbilane. 4 Porphobilinogen + H2O <=> Hydroxymethylbilane + 4 Ammonia (R00084, EC 2.5.1.61). Catalysed by hydroxymethylbilane synthase: hemC (MLPF_0441).
Step 5: Hydroxymethylbilane => Uroporphyrinogen III. Hydroxymethylbilane <=> Uroporphyrinogen III + H2O (R03165, EC 4.2.1.75). Catalysed by uroporphyrinogen III methyltransferase / synthase: hemD (MLPF_0442).
Step 6: Uroporphyrinogen III => Coproporphyrinogen III. Uroporphyrinogen III <=> Coproporphyrinogen III + 4 CO2 (R03197, EC 4.1.1.37). Catalysed by uroporphyrinogen decarboxylase: hemE (MLPF_2052).
Step 7: Coproporphyrinogen III => Coproporphyrin III. Coproporphyrinogen III + 3 Oxygen <=> Coproporphyrin III + 3 Hydrogen peroxide (R04178, EC 1.3.3.15). Catalysed by protoporphyrinogen/coproporphyrinogen III oxidase: hemY (MLPF_2053).
Step 8: Coproporphyrin III => Fe-coproporphyrin III. Fe-coproporphyrin III + 2 H+ <=> Coproporphyrin III + Fe2+ (R11329, EC 4.99.1.9). Catalysed by protoporphyrin/coproporphyrin ferrochelatase: hemH (MLPF_2284).
Step 9: Fe-coproporphyrin III => Heme. Fe-coproporphyrin III + 2 Hydrogen peroxide <=> Heme + 2 CO2 + 4 H2O (R11522, EC 1.3.98.5). Catalysed by hydrogen peroxide-dependent heme synthase: cld (MLPF_2054).

[Pyrimidine ribonucleotide biosynthesis, UMP => UDP/UTP,CDP/CTP (module M00052, complete in this genome)]
Step 1: UMP <=> UDP. ATP + UMP <=> ADP + UDP (R00158, EC 2.7.4.22). Catalysed by uridylate kinase: pyrH (MLPF_1740).
Step 2: UDP <=> UTP. ATP + UDP <=> ADP + UTP (R00156, EC 2.7.4.6). Catalysed by nucleoside-diphosphate kinase: ndk (MLPF_2115).
Step 3: UTP => CTP. ATP + UTP + Ammonia <=> ADP + Orthophosphate + CTP (R00571, EC 6.3.4.2). Catalysed by CTP synthase: pyrG (MLPF_1903). Alternatively: ATP + UTP + L-Glutamine + H2O <=> ADP + Orthophosphate + CTP + L-Glutamate (R00573, EC 6.3.4.2). Catalysed by CTP synthase: pyrG.
Step 4: CTP <=> CDP. ATP + CDP <=> ADP + CTP (R00570, EC 2.7.4.6). Catalysed by nucleoside-diphosphate kinase: ndk.

[NAD biosynthesis, aspartate => quinolinate => NAD (module M00115, complete in this genome)]
Step 1: L-Aspartate => Iminoaspartate. L-Aspartate + Oxygen <=> Iminoaspartate + Hydrogen peroxide (R00481, EC 1.4.3.16). Catalysed by L-aspartate oxidase: nadB (MLPF_1667).
Step 2: Iminoaspartate => Quinolinate. Quinolinate + 2 H2O + Orthophosphate <=> Iminoaspartate + Glycerone phosphate (R04292, EC 2.5.1.72). Catalysed by quinolinate synthase: nadA (MLPF_1666).
Step 3: Quinolinate => Nicotinate D-ribonucleotide. Nicotinate D-ribonucleotide + Diphosphate + CO2 <=> Quinolinate + 5-Phospho-alpha-D-ribose 1-diphosphate (R03348, EC 2.4.2.19). Catalysed by nicotinate-nucleotide pyrophosphorylase (carboxylating): nadC (MLPF_1668).
Step 4: Nicotinate D-ribonucleotide => Deamino-NAD+. ATP + Nicotinate D-ribonucleotide <=> Diphosphate + Deamino-NAD+ (R03005, EC 2.7.7.18). Catalysed by nicotinate-nucleotide adenylyltransferase: nadD (MLPF_2096).
Step 5: Deamino-NAD+ => NAD+. ATP + Deamino-NAD+ + L-Glutamine + H2O <=> AMP + Diphosphate + NAD+ + L-Glutamate (R00257, EC 6.3.5.1). Catalysed by NAD+ synthase (glutamine-hydrolysing): MLPF_2109.

[Coenzyme A biosynthesis, pantothenate => CoA (module M00120, complete in this genome)]
Step 1: Pantothenate => D-4'-Phosphopantothenate. ATP + Pantothenate <=> ADP + D-4'-Phosphopantothenate (R03018, EC 2.7.1.33). Catalysed by type I pantothenate kinase: coaA (MLPF_3288); type III pantothenate kinase: coaX (MLPF_0311).
Step 2: D-4'-Phosphopantothenate => (R)-4'-Phosphopantothenoyl-L-cysteine. CTP + D-4'-Phosphopantothenate + L-Cysteine <=> CMP + Diphosphate + (R)-4'-Phosphopantothenoyl-L-cysteine (R04231, EC 6.3.2.5). Catalysed by phosphopantothenoylcysteine decarboxylase / phosphopantothenate---cysteine ligase: coaBC (MLPF_0751).
Step 3: (R)-4'-Phosphopantothenoyl-L-cysteine => Pantetheine 4'-phosphate. (R)-4'-Phosphopantothenoyl-L-cysteine <=> Pantetheine 4'-phosphate + CO2 (R03269, EC 4.1.1.36). Catalysed by phosphopantothenoylcysteine decarboxylase / phosphopantothenate---cysteine ligase: coaBC.
Step 4: Pantetheine 4'-phosphate => Dephospho-CoA. ATP + Pantetheine 4'-phosphate <=> Diphosphate + Dephospho-CoA (R03035, EC 2.7.7.3). Catalysed by pantetheine-phosphate adenylyltransferase: coaD (MLPF_0946).
Step 5: Dephospho-CoA => CoA. ATP + Dephospho-CoA <=> ADP + CoA (R00130, EC 2.7.1.24). Catalysed by dephospho-CoA kinase: coaE (MLPF_1933).

[Biotin biosynthesis, pimeloyl-ACP/CoA => biotin (module M00123, complete in this genome)]
Step 1: Pimeloyl-[acyl-carrier protein] => 8-Amino-7-oxononanoate. Pimeloyl-[acyl-carrier protein] + L-Alanine <=> 8-Amino-7-oxononanoate + Acyl-carrier protein + CO2 (R10124, EC 2.3.1.47). Catalysed by 8-amino-7-oxononanoate synthase: bioF (MLPF_1658).
Step 2: New starting compound: Pimeloyl-CoA => 8-Amino-7-oxononanoate. Pimeloyl-CoA + L-Alanine <=> 8-Amino-7-oxononanoate + CoA + CO2 (R03210, EC 2.3.1.47). Catalysed by 8-amino-7-oxononanoate synthase: bioF.
Step 3: 8-Amino-7-oxononanoate => 7,8-Diaminononanoate. S-Adenosyl-L-methionine + 8-Amino-7-oxononanoate <=> S-Adenosyl-4-methylthio-2-oxobutanoate + 7,8-Diaminononanoate (R03231, EC 2.6.1.62). Catalysed by adenosylmethionine---8-amino-7-oxononanoate aminotransferase: bioA (MLPF_1657).
Step 4: 7,8-Diaminononanoate => Dethiobiotin. ATP + 7,8-Diaminononanoate + CO2 <=> ADP + Orthophosphate + Dethiobiotin (R03182, EC 6.3.3.3). Catalysed by dethiobiotin synthetase: bioD (MLPF_1659).
Step 5: Dethiobiotin => Biotin. Dethiobiotin + Sulfur donor + 2 S-Adenosyl-L-methionine + 2 e- + 2 H+ <=> Biotin + 2 L-Methionine + 2 5'-Deoxyadenosine (R01078, EC 2.8.1.6). Catalysed by biotin synthase: bioB (MLPF_1661).

[Adenine ribonucleotide biosynthesis, IMP => ADP,ATP (module M00049, complete in this genome)]
Step 1: IMP => N6-(1,2-Dicarboxyethyl)-AMP. GTP + IMP + L-Aspartate <=> GDP + Orthophosphate + N6-(1,2-Dicarboxyethyl)-AMP (R01135, EC 6.3.4.4). Catalysed by adenylosuccinate synthase: purA (MLPF_0182).
Step 2: N6-(1,2-Dicarboxyethyl)-AMP => AMP. N6-(1,2-Dicarboxyethyl)-AMP <=> Fumarate + AMP (R01083, EC 4.3.2.2). Catalysed by adenylosuccinate lyase: purB (MLPF_2503).
Step 3: AMP => ADP. ATP + AMP <=> 2 ADP (R00127, EC 2.7.4.3). Catalysed by adenylate kinase: adk (MLPF_2328).
Step 4: ADP => ATP. ATP + NDP <=> ADP + Nucleoside triphosphate (R00331, EC 2.7.4.6). Catalysed by nucleoside-diphosphate kinase: ndk.

[Lipoic acid biosynthesis, plants and bacteria, octanoyl-ACP => dihydrolipoyl-E2/H (module M00881, complete in this genome)]
Step 1: Octanoyl-[acp] => [Lipoyl-carrier protein E2]-N6-octanoyl-L-lysine. Octanoyl-[acp] + Lipoyl-carrier protein E2 <=> [Lipoyl-carrier protein E2]-N6-octanoyl-L-lysine + Acyl-carrier protein (R12427, EC 2.3.1.181). Catalysed by lipoyl(octanoyl) transferase: lipB (MLPF_1320).
Step 2: [Lipoyl-carrier protein E2]-N6-octanoyl-L-lysine => Enzyme N6-(dihydrolipoyl)lysine. [Lipoyl-carrier protein E2]-N6-octanoyl-L-lysine + [Fe-S] cluster scaffold protein carrying a [4Fe-4S]2+ cluster + 2 S-Adenosyl-L-methionine + 2 Reduced [2Fe-2S] ferredoxin + 8 H+ <=> Enzyme N6-(dihydrolipoyl)lysine + [Fe-S] cluster scaffold protein + 2 Hydrogen sulfide + 4 Fe2+ + 2 L-Methionine + 2 5'-Deoxyadenosine + 2 Oxidized [2Fe-2S] ferredoxin (R12423, EC 2.8.1.8). Catalysed by lipoyl synthase: lipA (MLPF_1319).
Step 3: From the substrate of step 1: Octanoyl-[acp] => [Glycine cleavage system H]-N6-octanoyl-L-lysine. Octanoyl-[acp] + Glycine cleavage system H <=> [Glycine cleavage system H]-N6-octanoyl-L-lysine + Acyl-carrier protein (R12428, EC 2.3.1.181). Catalysed by lipoyl(octanoyl) transferase: lipB.
Step 4: [Glycine cleavage system H]-N6-octanoyl-L-lysine => Dihydrolipoylprotein. [Glycine cleavage system H]-N6-octanoyl-L-lysine + [Fe-S] cluster scaffold protein carrying a [4Fe-4S]2+ cluster + 2 S-Adenosyl-L-methionine + 2 Reduced [2Fe-2S] ferredoxin + 8 H+ <=> Dihydrolipoylprotein + [Fe-S] cluster scaffold protein + 2 Hydrogen sulfide + 4 Fe2+ + 2 L-Methionine + 2 5'-Deoxyadenosine + 2 Oxidized [2Fe-2S] ferredoxin (R12424, EC 2.8.1.8). Catalysed by lipoyl synthase: lipA.

[Heme biosynthesis, plants and bacteria, glutamate => heme (module M00121, partly present)]
Step 1: L-Glutamate => L-Glutamyl-tRNA(Glu). tRNA(Glu) + L-Glutamate + ATP <=> L-Glutamyl-tRNA(Glu) + Diphosphate + AMP (R05578, EC 6.1.1.17). Catalysed by glutamyl-tRNA synthetase: gltS (MLPF_0975).
Step 2: L-Glutamyl-tRNA(Glu) => (S)-4-Amino-5-oxopentanoate. Reaction R04109 (hemA), as in step 1 of module M00926.
Step 3: (S)-4-Amino-5-oxopentanoate => 5-Aminolevulinate. Reaction R02272 (hemL), as in step 2 of module M00926.
Step 4: 5-Aminolevulinate => Porphobilinogen. Reaction R00036 (hemB), as in step 3 of module M00926.
Step 5: Porphobilinogen => Hydroxymethylbilane. Reaction R00084 (hemC), as in step 4 of module M00926.
Step 6: Hydroxymethylbilane => Uroporphyrinogen III. Reaction R03165 (hemD), as in step 5 of module M00926.
Step 7: Uroporphyrinogen III => Coproporphyrinogen III. Reaction R03197 (hemE), as in step 6 of module M00926.
Step 8: Coproporphyrinogen III => Protoporphyrinogen IX. Reaction R03220 or R06895. No gene is listed for this step.
Step 9: Protoporphyrinogen IX => Protoporphyrin. Protoporphyrinogen IX + 3 Oxygen <=> Protoporphyrin + 3 Hydrogen peroxide (R03222, EC 1.3.3.4). Catalysed by protoporphyrinogen/coproporphyrinogen III oxidase: hemY.
Step 10: Protoporphyrin => Heme. Protoporphyrin + Fe2+ <=> Heme + 2 H+ (R00310, EC 4.98.1.1). Catalysed by protoporphyrin/coproporphyrin ferrochelatase: hemH.

[Riboflavin biosynthesis, plants and bacteria, GTP => riboflavin/FMN/FAD (module M00125, partly present)]
Step 1: GTP => 2,5-Diamino-6-(5-phospho-D-ribosylamino)pyrimidin-4(3H)-one. GTP + 4 H2O <=> Formate + 2,5-Diamino-6-(5-phospho-D-ribosylamino)pyrimidin-4(3H)-one + 2 Orthophosphate (R00425, EC 3.5.4.25). Catalysed by 3,4-dihydroxy 2-butanone 4-phosphate synthase / GTP cyclohydrolase II: ribBA (MLPF_0768).
Step 2: 2,5-Diamino-6-(5-phospho-D-ribosylamino)pyrimidin-4(3H)-one => 5-Amino-6-(5'-phosphoribosylamino)uracil. 2,5-Diamino-6-(5-phospho-D-ribosylamino)pyrimidin-4(3H)-one + H2O <=> 5-Amino-6-(5'-phosphoribosylamino)uracil + Ammonia (R03459, EC 3.5.4.26). Catalysed by diaminohydroxyphosphoribosylaminopyrimidine deaminase / 5-amino-6-(5-phosphoribosylamino)uracil reductase: ribD (MLPF_0764).
Step 3: 5-Amino-6-(5'-phosphoribosylamino)uracil => 5-Amino-6-(5'-phospho-D-ribitylamino)uracil. 5-Amino-6-(5'-phospho-D-ribitylamino)uracil + NADP+ <=> 5-Amino-6-(5'-phosphoribosylamino)uracil + NADPH + H+ (R03458, EC 1.1.1.193). Catalysed by diaminohydroxyphosphoribosylaminopyrimidine deaminase / 5-amino-6-(5-phosphoribosylamino)uracil reductase: ribD.
Step 4: 5-Amino-6-(5'-phospho-D-ribitylamino)uracil => 5-Amino-6-(1-D-ribitylamino)uracil. Reaction R07280. No gene is listed for this step.
Step 5: New starting compound: D-Ribulose 5-phosphate => L-3,4-Dihydroxybutan-2-one 4-phosphate. D-Ribulose 5-phosphate <=> L-3,4-Dihydroxybutan-2-one 4-phosphate + Formate (R07281, EC 4.1.99.12). Catalysed by 3,4-dihydroxy 2-butanone 4-phosphate synthase / GTP cyclohydrolase II: ribBA.
Step 6: 5-Amino-6-(1-D-ribitylamino)uracil + L-3,4-Dihydroxybutan-2-one 4-phosphate => 6,7-Dimethyl-8-(D-ribityl)lumazine. 5-Amino-6-(1-D-ribitylamino)uracil + L-3,4-Dihydroxybutan-2-one 4-phosphate <=> 6,7-Dimethyl-8-(D-ribityl)lumazine + 2 H2O + Orthophosphate (R04457, EC 2.5.1.78). Catalysed by 6,7-dimethyl-8-ribityllumazine synthase: ribH (MLPF_0769).
Step 7: 6,7-Dimethyl-8-(D-ribityl)lumazine => Riboflavin. 2 6,7-Dimethyl-8-(D-ribityl)lumazine <=> Riboflavin + 5-Amino-6-(1-D-ribitylamino)uracil (R00066, EC 2.5.1.9). Catalysed by riboflavin synthase: ribE (MLPF_0767).
Step 8: Riboflavin => FMN. ATP + Riboflavin <=> ADP + FMN (R00549, EC 2.7.1.26). Catalysed by riboflavin kinase / FMN adenylyltransferase: ribF (MLPF_1311).
Step 9: FMN => FAD. ATP + FMN <=> Diphosphate + FAD (R00161, EC 2.7.7.2). Catalysed by riboflavin kinase / FMN adenylyltransferase: ribF.

[Tetrahydrofolate biosynthesis, mediated by ribA and trpF, GTP => THF (module M00840, partly present)]
Step 1: GTP => 2,5-Diamino-6-(5-phospho-D-ribosylamino)pyrimidin-4(3H)-one. Reaction R00425 (ribBA), as in step 1 of module M00125.
Step 2: 2,5-Diamino-6-(5-phospho-D-ribosylamino)pyrimidin-4(3H)-one => Dihydroneopterin phosphate. Reaction R11072. No gene is listed for this step.
Step 3: Dihydroneopterin phosphate => 7,8-Dihydroneopterin. Reaction R04621. No gene is listed for this step.
Step 4: 7,8-Dihydroneopterin => 6-(Hydroxymethyl)-7,8-dihydropterin. 7,8-Dihydroneopterin <=> Glycolaldehyde + 6-(Hydroxymethyl)-7,8-dihydropterin (R03504, EC 4.1.2.25). Catalysed by 7,8-dihydroneopterin aldolase/epimerase/oxygenase: folB (MLPF_0304).
Step 5: 6-(Hydroxymethyl)-7,8-dihydropterin => 6-Hydroxymethyl-7,8-dihydropterin diphosphate. ATP + 6-(Hydroxymethyl)-7,8-dihydropterin <=> AMP + 6-Hydroxymethyl-7,8-dihydropterin diphosphate (R03503, EC 2.7.6.3). Catalysed by 2-amino-4-hydroxy-6-hydroxymethyldihydropteridine diphosphokinase: folK (MLPF_0305).
Step 6: From the product of step 4: 6-(Hydroxymethyl)-7,8-dihydropterin => Dihydropteroate. 6-(Hydroxymethyl)-7,8-dihydropterin + 4-Aminobenzoate <=> Dihydropteroate + H2O (R03066, EC 2.5.1.15). Catalysed by dihydropteroate synthase: folP (MLPF_0303), folP (MLPF_1465).
Step 7: From the product of step 5: 6-Hydroxymethyl-7,8-dihydropterin diphosphate => Dihydropteroate. 6-Hydroxymethyl-7,8-dihydropterin diphosphate + 4-Aminobenzoate <=> Diphosphate + Dihydropteroate (R03067, EC 2.5.1.15). Catalysed by dihydropteroate synthase: folP.
Step 8: Dihydropteroate => Dihydrofolate. ATP + Dihydropteroate + L-Glutamate <=> ADP + Orthophosphate + Dihydrofolate (R02237, EC 6.3.2.12, 6.3.2.17). Catalysed by dihydrofolate synthase / folylpolyglutamate synthase: folC (MLPF_2117).
Step 9: Dihydrofolate <=> Tetrahydrofolate. Tetrahydrofolate + NAD+ <=> Dihydrofolate + NADH + H+ (R00936, EC 1.5.1.3). Catalysed by dihydrofolate reductase: folA (MLPF_0852). Alternatively: Tetrahydrofolate + NADP+ <=> Dihydrofolate + NADPH + H+ (R00939, EC 1.5.1.3). Catalysed by dihydrofolate reductase: folA.

[De novo pyrimidine biosynthesis, glutamine (+ PRPP) => UMP (module M00051, partly present)]
Step 1: L-Glutamine => Carbamoyl phosphate. 2 ATP + L-Glutamine + HCO3- + H2O <=> 2 ADP + Orthophosphate + L-Glutamate + Carbamoyl phosphate (R00575, EC 6.3.5.5). Catalysed by carbamoyl-phosphate synthase large subunit: carB (MLPF_0743); carbamoyl-phosphate synthase small subunit: carA (MLPF_0742).
Step 2: Carbamoyl phosphate => N-Carbamoyl-L-aspartate. Carbamoyl phosphate + L-Aspartate <=> Orthophosphate + N-Carbamoyl-L-aspartate (R01397, EC 2.1.3.2). Catalysed by aspartate carbamoyltransferase catalytic subunit: pyrB (MLPF_0739).
Step 3: N-Carbamoyl-L-aspartate => (S)-Dihydroorotate. (S)-Dihydroorotate + H2O <=> N-Carbamoyl-L-aspartate (R01993, EC 3.5.2.3). Catalysed by dihydroorotase: pyrC (MLPF_0740).
Step 4: (S)-Dihydroorotate => Orotate. (S)-Dihydroorotate + Quinone <=> Orotate + Hydroquinone (R01868, EC 1.3.5.2). Catalysed by dihydroorotate dehydrogenase: pyrD (MLPF_1837).
Step 5: Orotate + 5-Phospho-alpha-D-ribose 1-diphosphate => Orotidine 5'-phosphate. Orotidine 5'-phosphate + Diphosphate <=> Orotate + 5-Phospho-alpha-D-ribose 1-diphosphate (R01870, EC 2.4.2.10). Catalysed by orotate phosphoribosyltransferase: pyrE (MLPF_2738).
Step 6: Orotidine 5'-phosphate => UMP. Orotidine 5'-phosphate <=> UMP + CO2 (R00965, EC 4.1.1.23). Catalysed by orotidine-5'-phosphate decarboxylase: pyrF (MLPF_0744).

[Menaquinone biosynthesis, chorismate (+ polyprenyl-PP) => menaquinol (module M00116, partly present)]
Step 1: Chorismate <=> Isochorismate. Reaction R01717. No gene is listed for this step.
Step 2: Isochorismate => 2-Succinyl-5-enolpyruvyl-6-hydroxy-3-cyclohexene-1-carboxylate. Isochorismate + 2-Oxoglutarate <=> 2-Succinyl-5-enolpyruvyl-6-hydroxy-3-cyclohexene-1-carboxylate + CO2 (R08165, EC 2.2.1.9). Catalysed by 2-succinyl-5-enolpyruvyl-6-hydroxy-3-cyclohexene-1-carboxylate synthase: menD (MLPF_2569).
Step 3: 2-Succinyl-5-enolpyruvyl-6-hydroxy-3-cyclohexene-1-carboxylate => (1R,6R)-6-Hydroxy-2-succinylcyclohexa-2,4-diene-1-carboxylate. Reaction R08166. No gene is listed for this step.
Step 4: (1R,6R)-6-Hydroxy-2-succinylcyclohexa-2,4-diene-1-carboxylate => 2-Succinylbenzoate. 2-Succinylbenzoate + H2O <=> (1R,6R)-6-Hydroxy-2-succinylcyclohexa-2,4-diene-1-carboxylate (R04031, EC 4.2.1.113). Catalysed by o-succinylbenzoate synthase: menC (MLPF_2567).
Step 5: 2-Succinylbenzoate => 2-Succinylbenzoyl-CoA. ATP + 2-Succinylbenzoate + CoA <=> AMP + Diphosphate + 2-Succinylbenzoyl-CoA (R04030, EC 6.2.1.26). Catalysed by o-succinylbenzoate---CoA ligase: menE (MLPF_2555).
Step 6: 2-Succinylbenzoyl-CoA => 1,4-Dihydroxy-2-naphthoyl-CoA. 2-Succinylbenzoyl-CoA <=> 1,4-Dihydroxy-2-naphthoyl-CoA + H2O (R07263, EC 4.1.3.36). Catalysed by naphthoate synthase: menB (MLPF_2562).
Step 7: 1,4-Dihydroxy-2-naphthoyl-CoA => 1,4-Dihydroxy-2-naphthoate. Reaction R07262. No gene is listed for this step.
Step 8: 1,4-Dihydroxy-2-naphthoate + all-trans-Polyprenyl diphosphate => Demethylmenaquinol. all-trans-Polyprenyl diphosphate + 1,4-Dihydroxy-2-naphthoate <=> Demethylmenaquinol + Diphosphate + CO2 (R10757, EC 2.5.1.74). Catalysed by 1,4-dihydroxy-2-naphthoate polyprenyltransferase: menA (MLPF_0459).
Step 9: Demethylmenaquinol => Menaquinol. Demethylmenaquinol + S-Adenosyl-L-methionine <=> Menaquinol + S-Adenosyl-L-homocysteine (R09736, EC 2.1.1.163). Catalysed by demethylmenaquinone methyltransferase / 2-methoxy-6-polyprenyl-1,4-benzoquinol methylase: ubiE (MLPF_2573).

[Thiamine biosynthesis, prokaryotes, AIR (+ DXP/glycine) => TMP/TPP (module M00895, partly present)]
Step 1: Sulfur-carrier protein => Adenylyl-[sulfur-carrier protein]. Reaction R07459. No gene is listed for this step.
Step 2: Adenylyl-[sulfur-carrier protein] => Thiocarboxy-[sulfur-carrier protein]. Reaction R07461. No gene is listed for this step.
Step 3: New starting compound: Glycine => Iminoglycine. Glycine + Oxygen <=> Iminoglycine + Hydrogen peroxide (R07463, EC 1.4.3.19). Catalysed by glycine oxidase: thiO (MLPF_0208).
Step 4: 1-Deoxy-D-xylulose 5-phosphate + Iminoglycine + Thiocarboxy-[sulfur-carrier protein] => 2-[(2R,5Z)-2-Carboxy-4-methylthiazol-5(2H)-ylidene]ethyl phosphate. 1-Deoxy-D-xylulose 5-phosphate + Iminoglycine + Thiocarboxy-[sulfur-carrier protein] <=> 2-[(2R,5Z)-2-Carboxy-4-methylthiazol-5(2H)-ylidene]ethyl phosphate + Sulfur-carrier protein + 2 H2O (R10247, EC 2.8.1.10). Catalysed by thiazole synthase: thiG (MLPF_0210).
Step 5: 2-[(2R,5Z)-2-Carboxy-4-methylthiazol-5(2H)-ylidene]ethyl phosphate => 2-(2-Carboxy-4-methylthiazol-5-yl)ethyl phosphate. Reaction R09977. No gene is listed for this step.
Step 6: New starting compound: Aminoimidazole ribotide => 4-Amino-2-methyl-5-(phosphooxymethyl)pyrimidine. Aminoimidazole ribotide + S-Adenosyl-L-methionine <=> 4-Amino-2-methyl-5-(phosphooxymethyl)pyrimidine + 5'-Deoxyadenosine + L-Methionine + Formate + CO (R03472, EC 4.1.99.17). Catalysed by phosphomethylpyrimidine synthase: thiC (MLPF_0213).
Step 7: 4-Amino-2-methyl-5-(phosphooxymethyl)pyrimidine => 4-Amino-5-hydroxymethyl-2-methylpyrimidine diphosphate. ATP + 4-Amino-2-methyl-5-(phosphooxymethyl)pyrimidine <=> ADP + 4-Amino-5-hydroxymethyl-2-methylpyrimidine diphosphate (R04509, EC 2.7.4.7). Catalysed by hydroxymethylpyrimidine/phosphomethylpyrimidine kinase: thiD (MLPF_0212).
Step 8: 4-Amino-5-hydroxymethyl-2-methylpyrimidine diphosphate + 2-(2-Carboxy-4-methylthiazol-5-yl)ethyl phosphate => Thiamin monophosphate. 4-Amino-5-hydroxymethyl-2-methylpyrimidine diphosphate + 2-(2-Carboxy-4-methylthiazol-5-yl)ethyl phosphate <=> Thiamin monophosphate + Diphosphate + CO2 (R10712, EC 2.5.1.3). Catalysed by thiamine-phosphate pyrophosphorylase: thiE (MLPF_0207).
Step 9: Thiamin monophosphate => Thiamin diphosphate. ATP + Thiamin monophosphate <=> ADP + Thiamin diphosphate (R00617, EC 2.7.4.16). Catalysed by thiamine-monophosphate kinase: thiL (MLPF_0961).

[Pantothenate biosynthesis, valine/L-aspartate => pantothenate (module M00119, partly present)]
Step 1: L-Valine <=> 3-Methyl-2-oxobutanoic acid. L-Valine + 2-Oxoglutarate <=> 3-Methyl-2-oxobutanoic acid + L-Glutamate (R01214, EC 2.6.1.42). Catalysed by branched-chain amino acid aminotransferase: ilvE (MLPF_1327).
Step 2: 3-Methyl-2-oxobutanoic acid => 2-Dehydropantoate. 5,10-Methylenetetrahydrofolate + 3-Methyl-2-oxobutanoic acid + H2O <=> Tetrahydrofolate + 2-Dehydropantoate (R01226, EC 2.1.2.11). Catalysed by 3-methyl-2-oxobutanoate hydroxymethyltransferase: panB (MLPF_0899).
Step 3: 2-Dehydropantoate => (R)-Pantoate. Reaction R02472. No gene is listed for this step.
Step 4: New starting compound: L-Aspartate => beta-Alanine. L-Aspartate <=> beta-Alanine + CO2 (R00489, EC 4.1.1.11). Catalysed by aspartate 1-decarboxylase: panD (MLPF_0310).
Step 5: (R)-Pantoate + beta-Alanine => Pantothenate. ATP + (R)-Pantoate + beta-Alanine <=> AMP + Diphosphate + Pantothenate (R02473, EC 6.3.2.1). Catalysed by pantoate--beta-alanine ligase: panC (MLPF_0309).

[C1-unit interconversion, prokaryotes (module M00140, partly present)]
Step 1: Tetrahydrofolate => 5,10-Methylenetetrahydrofolate. 5,10-Methylenetetrahydrofolate + Glycine + H2O <=> Tetrahydrofolate + L-Serine (R00945, EC 2.1.2.1). Catalysed by glycine hydroxymethyltransferase: glyA (MLPF_3289).
Step 2: 5,10-Methylenetetrahydrofolate <=> 5,10-Methenyltetrahydrofolate. 5,10-Methylenetetrahydrofolate + NADP+ <=> 5,10-Methenyltetrahydrofolate + NADPH (R01220, EC 1.5.1.5). Catalysed by methylenetetrahydrofolate dehydrogenase (NADP+) / methenyltetrahydrofolate cyclohydrolase: folD (MLPF_1107).
Step 3: 5,10-Methenyltetrahydrofolate <=> 10-Formyltetrahydrofolate. 5,10-Methenyltetrahydrofolate + H2O <=> 10-Formyltetrahydrofolate + H+ (R01655, EC 3.5.4.9). Catalysed by methylenetetrahydrofolate dehydrogenase (NADP+) / methenyltetrahydrofolate cyclohydrolase: folD.
Step 4: 10-Formyltetrahydrofolate => Tetrahydrofolate. Reaction R00943. No gene is listed for this step.

[Further reactions]
* Uroporphyrinogen III => Precorrin 2. 2 S-Adenosyl-L-methionine + Uroporphyrinogen III <=> 2 S-Adenosyl-L-homocysteine + Precorrin 2 (R03194, EC 2.1.1.107). Catalysed by uroporphyrinogen III methyltransferase / synthase: hemD.
* 3-Ketoglutaryl-[acp] methyl ester => 3-Hydroxyglutaryl-[acp] methyl ester. 3-Ketoglutaryl-[acp] methyl ester + NADPH + H+ <=> 3-Hydroxyglutaryl-[acp] methyl ester + NADP+ (R10116, EC 1.1.1.100). Catalysed by 3-oxoacyl-[acyl-carrier protein] reductase: fabG4 (MLPF_2826).
* 3-Ketopimeloyl-[acp] methyl ester => 3-Hydroxypimeloyl-[acp] methyl ester. 3-Ketopimeloyl-[acp] methyl ester + NADPH + H+ <=> 3-Hydroxypimeloyl-[acp] methyl ester + NADP+ (R10120, EC 1.1.1.100). Catalysed by 3-oxoacyl-[acyl-carrier protein] reductase: fabG4.
* Chorismate <=> 4-Hydroxybenzoate. 4-Hydroxybenzoate + Pyruvate <=> Chorismate (R01302, EC 4.1.3.40). Catalysed by chorismate lyase: ubiC (MLPF_0161).
* 2-Methoxy-6-all-trans-polyprenyl-1,4-benzoquinol => 5-Methoxy-2-methyl-3-(all-trans-polyprenyl)benzene-1,4-diol. S-Adenosyl-L-methionine + 2-Methoxy-6-all-trans-polyprenyl-1,4-benzoquinol <=> S-Adenosyl-L-homocysteine + 5-Methoxy-2-methyl-3-(all-trans-polyprenyl)benzene-1,4-diol (R09737, EC 2.1.1.201). Catalysed by demethylmenaquinone methyltransferase / 2-methoxy-6-polyprenyl-1,4-benzoquinol methylase: ubiE.
* Cob(II)yrinate a,c diamide => Adenosyl cobyrinate a,c diamide. 2 ATP + 2 Cob(II)yrinate a,c diamide + [Reduced NADPH---hemoprotein reductase] <=> 2 Triphosphate + 2 Adenosyl cobyrinate a,c diamide + [Oxidized NADPH---hemoprotein reductase] (R12184, EC 2.5.1.17). Catalysed by cob(I)alamin adenosyltransferase: MLPF_1570.
* Dimethylbenzimidazole => N1-(5-Phospho-alpha-D-ribosyl)-5,6-dimethylbenzimidazole. Nicotinate D-ribonucleotide + Dimethylbenzimidazole <=> Nicotinate + N1-(5-Phospho-alpha-D-ribosyl)-5,6-dimethylbenzimidazole + H+ (R04148, EC 2.4.2.21). Catalysed by nicotinate-nucleotide--dimethylbenzimidazole phosphoribosyltransferase: cobT (MLPF_1329).
* N1-(5-Phospho-alpha-D-ribosyl)-5,6-dimethylbenzimidazole => alpha-Ribazole. N1-(5-Phospho-alpha-D-ribosyl)-5,6-dimethylbenzimidazole + H2O <=> alpha-Ribazole + Orthophosphate (R04594, EC 3.1.3.73). Catalysed by ribonuclease H / adenosylcobalamin/alpha-ribazole phosphatase: rhnA-cobC (MLPF_0904).
* D-Fructose 6-phosphate => D-Mannose 6-phosphate. D-Mannose 6-phosphate <=> D-Fructose 6-phosphate (R00772, EC 5.3.1.8). Catalysed by mannose-6-phosphate isomerase: manA (MLPF_1201).
* D-Mannose 1-phosphate => GDP-mannose. GTP + D-Mannose 1-phosphate <=> Diphosphate + GDP-mannose (R00885, EC 2.7.7.13). Catalysed by mannose-1-phosphate guanylyltransferase: rmlA2 (MLPF_1189).
* D-Glucose 1-phosphate => UDP-glucose. UTP + D-Glucose 1-phosphate <=> Diphosphate + UDP-glucose (R00289, EC 2.7.7.9). Catalysed by UTP--glucose-1-phosphate uridylyltransferase: galU (MLPF_0257).
* 2-Oxo-3-hydroxy-4-phosphobutanoate <=> O-Phospho-4-hydroxy-L-threonine. O-Phospho-4-hydroxy-L-threonine + 2-Oxoglutarate <=> 2-Oxo-3-hydroxy-4-phosphobutanoate + L-Glutamate (R05085, EC 2.6.1.52). Catalysed by phosphoserine aminotransferase: serC (MLPF_3062).
* Pyridoxine phosphate => Pyridoxal phosphate. Pyridoxine phosphate + Oxygen <=> Hydrogen peroxide + Pyridoxal phosphate (R00278, EC 1.4.3.5). Catalysed by pyridoxamine 5'-phosphate oxidase: pdxH (MLPF_3067).
* (2S)-2-Phospholactate => (2S)-Lactyl-2-diphospho-5'-guanosine. (2S)-2-Phospholactate + GTP <=> (2S)-Lactyl-2-diphospho-5'-guanosine + Diphosphate (R09397, EC 2.7.7.68). Catalysed by 2-phospho-L-lactate/phosphoenolpyruvate guanylyltransferase: cofC (MLPF_0965).
* (2S)-Lactyl-2-diphospho-5'-guanosine + 7,8-Didemethyl-8-hydroxy-5-deazariboflavin => Coenzyme F420-0. 7,8-Didemethyl-8-hydroxy-5-deazariboflavin + (2S)-Lactyl-2-diphospho-5'-guanosine <=> Coenzyme F420-0 + GMP (R09398, EC 2.7.8.28). Catalysed by LPPG:FO 2-phospho-L-lactate transferase: cofD (MLPF_1195).
* Precursor Z => Molybdopterin. Precursor Z + 2 Thiocarboxy-[sulfur-carrier protein] <=> Molybdopterin + 2 Sulfur-carrier protein (R09395, EC 2.8.1.12). Catalysed by molybdopterin synthase catalytic subunit: moaE (MLPF_3043).
* Adenylated molybdopterin => Molybdoenzyme molybdenum cofactor. Adenylated molybdopterin + Molybdate <=> Molybdoenzyme molybdenum cofactor + AMP + H2O (R09735, EC 2.10.1.1). Catalysed by molybdopterin molybdotransferase: moeA (MLPF_0258).
* 3-Aminopropanal => beta-Alanine. 3-Aminopropanal + NAD+ + H2O <=> beta-Alanine + NADH + H+ (R00904, EC 1.2.1.3). Catalysed by aldehyde dehydrogenase (NAD+): MLPF_2933.
* 8-Amino-7-(carboxyamino)nonanoate => Dethiobiotin. 8-Amino-7-(carboxyamino)nonanoate + ATP <=> Dethiobiotin + ADP + Orthophosphate (R12934, EC 6.3.3.3). Catalysed by dethiobiotin synthetase: bioD.
* D-Ribose 5-phosphate + D-Glyceraldehyde 3-phosphate + L-Glutamine => Pyridoxal phosphate. D-Ribose 5-phosphate + D-Glyceraldehyde 3-phosphate + L-Glutamine <=> Pyridoxal phosphate + L-Glutamate + 3 H2O + Orthophosphate (R10089, EC 4.3.3.6). Catalysed by pyridoxal 5'-phosphate synthase pdxS subunit: pdxS (MLPF_0648); pyridoxal 5'-phosphate synthase pdxT subunit: pdxT (MLPF_0676).
* Chorismate => 4-Amino-4-deoxychorismate. Chorismate + L-Glutamine <=> 4-Amino-4-deoxychorismate + L-Glutamate (R01716, EC 2.6.1.85). Catalysed by para-aminobenzoate synthetase component II: pabA (MLPF_0019); para-aminobenzoate synthetase component I: pabB (MLPF_0319).
* Heme => Heme O. Heme + H2O + trans,trans-Farnesyl diphosphate <=> Heme O + Diphosphate (R07411, EC 2.5.1.141). Catalysed by heme o synthase: ctaB (MLPF_0800).
* Heme O => Heme A. Heme O + H2O + 2 Acceptor <=> Heme A + 2 Reduced acceptor (R07412, EC 1.17.99.9). Catalysed by heme a synthase: ctaA (MLPF_0803).
* GTP => 7,8-Dihydroneopterin 3'-triphosphate. GTP + H2O <=> 7,8-Dihydroneopterin 3'-triphosphate + Formate (R00424, EC 3.5.4.16). Catalysed by GTP cyclohydrolase IA: folE (MLPF_0302).
* 4-Methyl-5-(2-phosphooxyethyl)thiazole + 4-Amino-5-hydroxymethyl-2-methylpyrimidine diphosphate => Thiamin monophosphate. 4-Amino-5-hydroxymethyl-2-methylpyrimidine diphosphate + 4-Methyl-5-(2-phosphooxyethyl)thiazole <=> Diphosphate + Thiamin monophosphate (R03223, EC 2.5.1.3). Catalysed by thiamine-phosphate pyrophosphorylase: thiE.
* NAD+ => NADP+. ATP + NAD+ <=> ADP + NADP+ (R00104, EC 2.7.1.23). Catalysed by NAD+ kinase: ppnK (MLPF_1899).
* Dihydrofolate <=> Folate. Dihydrofolate + NAD+ <=> Folate + NADH + H+ (R02235, EC 1.5.1.3). Catalysed by dihydrofolate reductase: folA.
* Folate => Tetrahydrofolate. Tetrahydrofolate + 2 NAD+ <=> Folate + 2 NADH + 2 H+ (R00937, EC 1.5.1.3). Catalysed by dihydrofolate reductase: folA.
* Tetrahydrofolate <=> THF-L-glutamate. ATP + Tetrahydrofolate + L-Glutamate <=> ADP + Orthophosphate + THF-L-glutamate (R00942, EC 6.3.2.17). Catalysed by dihydrofolate synthase / folylpolyglutamate synthase: folC.
* Folate => Tetrahydrofolate. Tetrahydrofolate + 2 NADP+ <=> Folate + 2 NADPH + 2 H+ (R00940, EC 1.5.1.3). Catalysed by dihydrofolate reductase: folA.
* Dihydrofolate <=> Folate. Dihydrofolate + NADP+ <=> Folate + NADPH + H+ (R02236, EC 1.5.1.3). Catalysed by dihydrofolate reductase: folA.
* 4-Amino-5-hydroxymethyl-2-methylpyrimidine => 4-Amino-2-methyl-5-(phosphooxymethyl)pyrimidine. ATP + 4-Amino-5-hydroxymethyl-2-methylpyrimidine <=> ADP + 4-Amino-2-methyl-5-(phosphooxymethyl)pyrimidine (R03471, EC 2.7.1.49). Catalysed by hydroxymethylpyrimidine/phosphomethylpyrimidine kinase: thiD.
* Enzyme N6-(dihydrolipoyl)lysine <=> Enzyme N6-(lipoyl)lysine. Enzyme N6-(dihydrolipoyl)lysine + NAD+ <=> Enzyme N6-(lipoyl)lysine + NADH + H+ (R07618, EC 1.8.1.4). Catalysed by dihydrolipoyl dehydrogenase: lpd (MLPF_0365).
* L-Methionine => S-Adenosyl-L-methionine. Orthophosphate + Diphosphate + S-Adenosyl-L-methionine <=> ATP + L-Methionine + H2O (R00177, EC 2.5.1.6). Catalysed by S-adenosylmethionine synthetase: metK (MLPF_0752).
* Cob(I)alamin => Cobamide coenzyme. ATP + Cob(I)alamin <=> Triphosphate + Cobamide coenzyme (R01492, EC 2.5.1.17). Catalysed by cob(I)alamin adenosyltransferase: MLPF_1570.
* L-Cysteine => [Enzyme]-S-sulfanylcysteine. [Enzyme]-cysteine + L-Cysteine <=> [Enzyme]-S-sulfanylcysteine + L-Alanine (R07460, EC 2.8.1.7). Catalysed by cysteine desulfurase: iscS (MLPF_1000).
* 7,8-Dihydrobiopterin => Tetrahydrobiopterin. Tetrahydrobiopterin + NADP+ <=> 7,8-Dihydrobiopterin + NADPH + H+ (R11765, EC 1.5.1.3). Catalysed by dihydrofolate reductase: folA.
* THF-polyglutamate <=> THF-polyglutamate. ATP + THF-polyglutamate(n) + L-Glutamate <=> ADP + Orthophosphate + THF-polyglutamate(n+1) (R04241, EC 6.3.2.17). Catalysed by dihydrofolate synthase / folylpolyglutamate synthase: folC.

[Modules complete in this genome]
* Adenine ribonucleotide biosynthesis, IMP => ADP,ATP (M00049)
* Pyrimidine ribonucleotide biosynthesis, UMP => UDP/UTP,CDP/CTP (M00052)
* NAD biosynthesis, aspartate => quinolinate => NAD (M00115)
* Coenzyme A biosynthesis, pantothenate => CoA (M00120)
* Biotin biosynthesis, pimeloyl-ACP/CoA => biotin (M00123)
* Lipoic acid biosynthesis, plants and bacteria, octanoyl-ACP => dihydrolipoyl-E2/H (M00881)
* Heme biosynthesis, bacteria, glutamyl-tRNA => coproporphyrin III => heme (M00926)
* Pyridoxal phosphate biosynthesis, R5P + glyceraldehyde-3P + glutamine => pyridoxal-P (M00916)
